Apolipoprotein A-V (gene APOA5, UniProt Q6Q788, HMDBP10986, locus 11q23); also called Apo-AV, ApoA-V, Apolipoprotein A5, Regeneration-associated protein 3 (part 25 of 46)

Organism: Homo sapiens

Associated metabolites
TG(22:1(13Z)/15:0/22:2(13Z,16Z)) (PMID 22718631); TG(22:1(13Z)/15:0/22:4(7Z,10Z,13Z,16Z)) (PMID 22718631); TG(22:1(13Z)/15:0/22:5(4Z,7Z,10Z,13Z,16Z)) (PMID 22718631); TG(22:1(13Z)/15:0/18:3(9Z,12Z,15Z)) (PMID 22718631); TG(22:1(13Z)/15:0/18:4(6Z,9Z,12Z,15Z)) (PMID 22718631); TG(22:1(13Z)/15:0/20:4(8Z,11Z,14Z,17Z)) (PMID 22718631); TG(22:1(13Z)/15:0/20:5(5Z,8Z,11Z,14Z,17Z)) (PMID 22718631); TG(22:1(13Z)/15:0/22:5(7Z,10Z,13Z,16Z,19Z)) (PMID 22718631); TG(22:1(13Z)/15:0/22:6(4Z,7Z,10Z,13Z,16Z,19Z)) (PMID 22718631); TG(22:1(13Z)/15:0/O-18:0) (PMID 22718631); TG(22:1(13Z)/16:0/22:1(13Z)) (PMID 22718631); TG(22:1(13Z)/16:0/24:1(15Z)) (PMID 22718631); TG(22:1(13Z)/16:0/18:2(9Z,12Z)) (PMID 22718631); TG(22:1(13Z)/16:0/18:3(6Z,9Z,12Z)) (PMID 22718631); TG(22:1(13Z)/16:0/20:2n6) (PMID 22718631); TG(22:1(13Z)/16:0/20:3n6) (PMID 22718631); TG(22:1(13Z)/16:0/20:4(5Z,8Z,11Z,14Z)) (PMID 22718631); TG(22:1(13Z)/16:0/22:2(13Z,16Z)) (PMID 22718631); TG(22:1(13Z)/16:0/22:4(7Z,10Z,13Z,16Z)) (PMID 22718631); TG(22:1(13Z)/16:0/22:5(4Z,7Z,10Z,13Z,16Z)) (PMID 22718631); TG(22:1(13Z)/16:0/18:3(9Z,12Z,15Z)) (PMID 22718631); TG(22:1(13Z)/16:0/18:4(6Z,9Z,12Z,15Z)) (PMID 22718631); TG(22:1(13Z)/16:0/20:4(8Z,11Z,14Z,17Z)) (PMID 22718631); TG(22:1(13Z)/16:0/20:5(5Z,8Z,11Z,14Z,17Z)) (PMID 22718631); TG(22:1(13Z)/16:0/22:5(7Z,10Z,13Z,16Z,19Z)) (PMID 22718631); TG(22:1(13Z)/16:0/22:6(4Z,7Z,10Z,13Z,16Z,19Z)) (PMID 22718631); TG(22:1(13Z)/16:0/O-18:0) (PMID 22718631); TG(22:1(13Z)/18:0/22:1(13Z)) (PMID 22718631); TG(22:1(13Z)/18:0/24:1(15Z)) (PMID 22718631); TG(22:1(13Z)/18:0/18:2(9Z,12Z)) (PMID 22718631); TG(22:1(13Z)/18:0/18:3(6Z,9Z,12Z)) (PMID 22718631); TG(22:1(13Z)/18:0/20:2n6) (PMID 22718631); TG(22:1(13Z)/18:0/20:3n6) (PMID 22718631); TG(22:1(13Z)/18:0/20:4(5Z,8Z,11Z,14Z)) (PMID 22718631); TG(22:1(13Z)/18:0/22:2(13Z,16Z)) (PMID 22718631); TG(22:1(13Z)/18:0/22:4(7Z,10Z,13Z,16Z)) (PMID 22718631); TG(22:1(13Z)/18:0/22:5(4Z,7Z,10Z,13Z,16Z)) (PMID 22718631); TG(22:1(13Z)/18:0/18:3(9Z,12Z,15Z)) (PMID 22718631); TG(22:1(13Z)/18:0/18:4(6Z,9Z,12Z,15Z)) (PMID 22718631); TG(22:1(13Z)/18:0/20:4(8Z,11Z,14Z,17Z)) (PMID 22718631); TG(22:1(13Z)/18:0/20:5(5Z,8Z,11Z,14Z,17Z)) (PMID 22718631); TG(22:1(13Z)/18:0/22:5(7Z,10Z,13Z,16Z,19Z)) (PMID 22718631); TG(22:1(13Z)/18:0/22:6(4Z,7Z,10Z,13Z,16Z,19Z)) (PMID 22718631); TG(22:1(13Z)/18:0/O-18:0) (PMID 22718631); TG(22:1(13Z)/20:0/22:1(13Z)) (PMID 22718631); TG(22:1(13Z)/20:0/24:1(15Z)) (PMID 22718631); TG(22:1(13Z)/20:0/18:2(9Z,12Z)) (PMID 22718631); TG(22:1(13Z)/20:0/18:3(6Z,9Z,12Z)) (PMID 22718631); TG(22:1(13Z)/20:0/20:2n6) (PMID 22718631); TG(22:1(13Z)/20:0/20:3n6) (PMID 22718631); TG(22:1(13Z)/20:0/20:4(5Z,8Z,11Z,14Z)) (PMID 22718631); TG(22:1(13Z)/20:0/22:2(13Z,16Z)) (PMID 22718631); TG(22:1(13Z)/20:0/22:4(7Z,10Z,13Z,16Z)) (PMID 22718631); TG(22:1(13Z)/20:0/22:5(4Z,7Z,10Z,13Z,16Z)) (PMID 22718631); TG(22:1(13Z)/20:0/18:3(9Z,12Z,15Z)) (PMID 22718631); TG(22:1(13Z)/20:0/18:4(6Z,9Z,12Z,15Z)) (PMID 22718631); TG(22:1(13Z)/20:0/20:4(8Z,11Z,14Z,17Z)) (PMID 22718631); TG(22:1(13Z)/20:0/20:5(5Z,8Z,11Z,14Z,17Z)) (PMID 22718631); TG(22:1(13Z)/20:0/22:5(7Z,10Z,13Z,16Z,19Z)) (PMID 22718631); TG(22:1(13Z)/20:0/22:6(4Z,7Z,10Z,13Z,16Z,19Z)) (PMID 22718631); TG(22:1(13Z)/20:0/O-18:0) (PMID 22718631); TG(22:1(13Z)/22:0/22:1(13Z)) (PMID 22718631); TG(22:1(13Z)/22:0/24:1(15Z)) (PMID 22718631); TG(22:1(13Z)/22:0/18:2(9Z,12Z)) (PMID 22718631); TG(22:1(13Z)/22:0/18:3(6Z,9Z,12Z)) (PMID 22718631); TG(22:1(13Z)/22:0/20:2n6) (PMID 22718631); TG(22:1(13Z)/22:0/20:3n6) (PMID 22718631); TG(22:1(13Z)/22:0/20:4(5Z,8Z,11Z,14Z)) (PMID 22718631); TG(22:1(13Z)/22:0/22:2(13Z,16Z)) (PMID 22718631); TG(22:1(13Z)/22:0/22:4(7Z,10Z,13Z,16Z)) (PMID 22718631); TG(22:1(13Z)/22:0/22:5(4Z,7Z,10Z,13Z,16Z)) (PMID 22718631); TG(22:1(13Z)/22:0/18:3(9Z,12Z,15Z)) (PMID 22718631); TG(22:1(13Z)/22:0/18:4(6Z,9Z,12Z,15Z)) (PMID 22718631); TG(22:1(13Z)/22:0/20:4(8Z,11Z,14Z,17Z)) (PMID 22718631); TG(22:1(13Z)/22:0/20:5(5Z,8Z,11Z,14Z,17Z)) (PMID 22718631); TG(22:1(13Z)/22:0/22:5(7Z,10Z,13Z,16Z,19Z)) (PMID 22718631); TG(22:1(13Z)/22:0/22:6(4Z,7Z,10Z,13Z,16Z,19Z)) (PMID 22718631); TG(22:1(13Z)/22:0/O-18:0) (PMID 22718631); TG(22:1(13Z)/24:0/22:1(13Z)) (PMID 22718631); TG(22:1(13Z)/24:0/24:1(15Z)) (PMID 22718631); TG(22:1(13Z)/24:0/18:2(9Z,12Z)) (PMID 22718631); TG(22:1(13Z)/24:0/18:3(6Z,9Z,12Z)) (PMID 22718631); TG(22:1(13Z)/24:0/20:2n6) (PMID 22718631); TG(22:1(13Z)/24:0/20:3n6) (PMID 22718631); TG(22:1(13Z)/24:0/20:4(5Z,8Z,11Z,14Z)) (PMID 22718631); TG(22:1(13Z)/24:0/22:2(13Z,16Z)) (PMID 22718631); TG(22:1(13Z)/24:0/22:4(7Z,10Z,13Z,16Z)) (PMID 22718631); TG(22:1(13Z)/24:0/22:5(4Z,7Z,10Z,13Z,16Z)) (PMID 22718631); TG(22:1(13Z)/24:0/18:3(9Z,12Z,15Z)) (PMID 22718631); TG(22:1(13Z)/24:0/18:4(6Z,9Z,12Z,15Z)) (PMID 22718631); TG(22:1(13Z)/24:0/20:4(8Z,11Z,14Z,17Z)) (PMID 22718631); TG(22:1(13Z)/24:0/20:5(5Z,8Z,11Z,14Z,17Z)) (PMID 22718631); TG(22:1(13Z)/24:0/22:5(7Z,10Z,13Z,16Z,19Z)) (PMID 22718631); TG(22:1(13Z)/24:0/22:6(4Z,7Z,10Z,13Z,16Z,19Z)) (PMID 22718631); TG(22:1(13Z)/24:0/O-18:0) (PMID 22718631); TG(22:1(13Z)/14:1(9Z)/22:1(13Z)) (PMID 22718631); TG(22:1(13Z)/14:1(9Z)/24:1(15Z)) (PMID 22718631); TG(22:1(13Z)/14:1(9Z)/18:2(9Z,12Z)) (PMID 22718631); TG(22:1(13Z)/14:1(9Z)/18:3(6Z,9Z,12Z)) (PMID 22718631); TG(22:1(13Z)/14:1(9Z)/20:2n6) (PMID 22718631); TG(22:1(13Z)/14:1(9Z)/20:3n6) (PMID 22718631); TG(22:1(13Z)/14:1(9Z)/20:4(5Z,8Z,11Z,14Z)) (PMID 22718631); TG(22:1(13Z)/14:1(9Z)/22:2(13Z,16Z)) (PMID 22718631); TG(22:1(13Z)/14:1(9Z)/22:4(7Z,10Z,13Z,16Z)) (PMID 22718631); TG(22:1(13Z)/14:1(9Z)/22:5(4Z,7Z,10Z,13Z,16Z)) (PMID 22718631); TG(22:1(13Z)/14:1(9Z)/18:3(9Z,12Z,15Z)) (PMID 22718631); TG(22:1(13Z)/14:1(9Z)/18:4(6Z,9Z,12Z,15Z)) (PMID 22718631); TG(22:1(13Z)/14:1(9Z)/20:4(8Z,11Z,14Z,17Z)) (PMID 22718631); TG(22:1(13Z)/14:1(9Z)/20:5(5Z,8Z,11Z,14Z,17Z)) (PMID 22718631); TG(22:1(13Z)/14:1(9Z)/22:5(7Z,10Z,13Z,16Z,19Z)) (PMID 22718631); TG(22:1(13Z)/14:1(9Z)/22:6(4Z,7Z,10Z,13Z,16Z,19Z)) (PMID 22718631); TG(22:1(13Z)/14:1(9Z)/O-18:0) (PMID 22718631); TG(22:1(13Z)/16:1(9Z)/22:1(13Z)) (PMID 22718631); TG(22:1(13Z)/16:1(9Z)/24:1(15Z)) (PMID 22718631); TG(22:1(13Z)/16:1(9Z)/18:2(9Z,12Z)) (PMID 22718631); TG(22:1(13Z)/16:1(9Z)/18:3(6Z,9Z,12Z)) (PMID 22718631); TG(22:1(13Z)/16:1(9Z)/20:2n6) (PMID 22718631); TG(22:1(13Z)/16:1(9Z)/20:3n6) (PMID 22718631); TG(22:1(13Z)/16:1(9Z)/20:4(5Z,8Z,11Z,14Z)) (PMID 22718631); TG(22:1(13Z)/16:1(9Z)/22:2(13Z,16Z)) (PMID 22718631); TG(22:1(13Z)/16:1(9Z)/22:4(7Z,10Z,13Z,16Z)) (PMID 22718631); TG(22:1(13Z)/16:1(9Z)/22:5(4Z,7Z,10Z,13Z,16Z)) (PMID 22718631); TG(22:1(13Z)/16:1(9Z)/18:3(9Z,12Z,15Z)) (PMID 22718631); TG(22:1(13Z)/16:1(9Z)/18:4(6Z,9Z,12Z,15Z)) (PMID 22718631); TG(22:1(13Z)/16:1(9Z)/20:4(8Z,11Z,14Z,17Z)) (PMID 22718631); TG(22:1(13Z)/16:1(9Z)/20:5(5Z,8Z,11Z,14Z,17Z)) (PMID 22718631); TG(22:1(13Z)/16:1(9Z)/22:5(7Z,10Z,13Z,16Z,19Z)) (PMID 22718631); TG(22:1(13Z)/16:1(9Z)/22:6(4Z,7Z,10Z,13Z,16Z,19Z)) (PMID 22718631); TG(22:1(13Z)/16:1(9Z)/O-18:0) (PMID 22718631); TG(22:1(13Z)/18:1(11Z)/22:1(13Z)) (PMID 22718631); TG(22:1(13Z)/18:1(11Z)/24:1(15Z)) (PMID 22718631); TG(22:1(13Z)/18:1(11Z)/18:2(9Z,12Z)) (PMID 22718631); TG(22:1(13Z)/18:1(11Z)/18:3(6Z,9Z,12Z)) (PMID 22718631); TG(22:1(13Z)/18:1(11Z)/20:2n6) (PMID 22718631); TG(22:1(13Z)/18:1(11Z)/20:3n6) (PMID 22718631); TG(22:1(13Z)/18:1(11Z)/20:4(5Z,8Z,11Z,14Z)) (PMID 22718631); TG(22:1(13Z)/18:1(11Z)/22:2(13Z,16Z)) (PMID 22718631); TG(22:1(13Z)/18:1(11Z)/22:4(7Z,10Z,13Z,16Z)) (PMID 22718631); TG(22:1(13Z)/18:1(11Z)/22:5(4Z,7Z,10Z,13Z,16Z)) (PMID 22718631); TG(22:1(13Z)/18:1(11Z)/18:3(9Z,12Z,15Z)) (PMID 22718631); TG(22:1(13Z)/18:1(11Z)/18:4(6Z,9Z,12Z,15Z)) (PMID 22718631); TG(22:1(13Z)/18:1(11Z)/20:4(8Z,11Z,14Z,17Z)) (PMID 22718631); TG(22:1(13Z)/18:1(11Z)/20:5(5Z,8Z,11Z,14Z,17Z)) (PMID 22718631); TG(22:1(13Z)/18:1(11Z)/22:5(7Z,10Z,13Z,16Z,19Z)) (PMID 22718631); TG(22:1(13Z)/18:1(11Z)/22:6(4Z,7Z,10Z,13Z,16Z,19Z)) (PMID 22718631); TG(22:1(13Z)/18:1(11Z)/O-18:0) (PMID 22718631); TG(22:1(13Z)/18:1(9Z)/22:1(13Z)) (PMID 22718631); TG(22:1(13Z)/18:1(9Z)/24:1(15Z)) (PMID 22718631); TG(22:1(13Z)/18:1(9Z)/18:2(9Z,12Z)) (PMID 22718631); TG(22:1(13Z)/18:1(9Z)/18:3(6Z,9Z,12Z)) (PMID 22718631); TG(22:1(13Z)/18:1(9Z)/20:2n6) (PMID 22718631); TG(22:1(13Z)/18:1(9Z)/20:3n6) (PMID 22718631); TG(22:1(13Z)/18:1(9Z)/20:4(5Z,8Z,11Z,14Z)) (PMID 22718631); TG(22:1(13Z)/18:1(9Z)/22:2(13Z,16Z)) (PMID 22718631); TG(22:1(13Z)/18:1(9Z)/22:4(7Z,10Z,13Z,16Z)) (PMID 22718631); TG(22:1(13Z)/18:1(9Z)/22:5(4Z,7Z,10Z,13Z,16Z)) (PMID 22718631); TG(22:1(13Z)/18:1(9Z)/18:3(9Z,12Z,15Z)) (PMID 22718631); TG(22:1(13Z)/18:1(9Z)/18:4(6Z,9Z,12Z,15Z)) (PMID 22718631); TG(22:1(13Z)/18:1(9Z)/20:4(8Z,11Z,14Z,17Z)) (PMID 22718631); TG(22:1(13Z)/18:1(9Z)/20:5(5Z,8Z,11Z,14Z,17Z)) (PMID 22718631); TG(22:1(13Z)/18:1(9Z)/22:5(7Z,10Z,13Z,16Z,19Z)) (PMID 22718631); TG(22:1(13Z)/18:1(9Z)/22:6(4Z,7Z,10Z,13Z,16Z,19Z)) (PMID 22718631); TG(22:1(13Z)/18:1(9Z)/O-18:0) (PMID 22718631); TG(22:1(13Z)/20:1(11Z)/22:1(13Z)) (PMID 22718631); TG(22:1(13Z)/20:1(11Z)/24:1(15Z)) (PMID 22718631); TG(22:1(13Z)/20:1(11Z)/18:2(9Z,12Z)) (PMID 22718631); TG(22:1(13Z)/20:1(11Z)/18:3(6Z,9Z,12Z)) (PMID 22718631); TG(22:1(13Z)/20:1(11Z)/20:2n6) (PMID 22718631); TG(22:1(13Z)/20:1(11Z)/20:3n6) (PMID 22718631); TG(22:1(13Z)/20:1(11Z)/20:4(5Z,8Z,11Z,14Z)) (PMID 22718631); TG(22:1(13Z)/20:1(11Z)/22:2(13Z,16Z)) (PMID 22718631); TG(22:1(13Z)/20:1(11Z)/22:4(7Z,10Z,13Z,16Z)) (PMID 22718631); TG(22:1(13Z)/20:1(11Z)/22:5(4Z,7Z,10Z,13Z,16Z)) (PMID 22718631); TG(22:1(13Z)/20:1(11Z)/18:3(9Z,12Z,15Z)) (PMID 22718631); TG(22:1(13Z)/20:1(11Z)/18:4(6Z,9Z,12Z,15Z)) (PMID 22718631); TG(22:1(13Z)/20:1(11Z)/20:4(8Z,11Z,14Z,17Z)) (PMID 22718631); TG(22:1(13Z)/20:1(11Z)/20:5(5Z,8Z,11Z,14Z,17Z)) (PMID 22718631); TG(22:1(13Z)/20:1(11Z)/22:5(7Z,10Z,13Z,16Z,19Z)) (PMID 22718631); TG(22:1(13Z)/20:1(11Z)/22:6(4Z,7Z,10Z,13Z,16Z,19Z)) (PMID 22718631); TG(22:1(13Z)/20:1(11Z)/O-18:0) (PMID 22718631); TG(22:1(13Z)/20:3(5Z,8Z,11Z)/22:1(13Z)) (PMID 22718631); TG(22:1(13Z)/20:3(5Z,8Z,11Z)/24:1(15Z)) (PMID 22718631); TG(22:1(13Z)/20:3(5Z,8Z,11Z)/18:2(9Z,12Z)) (PMID 22718631); TG(22:1(13Z)/20:3(5Z,8Z,11Z)/18:3(6Z,9Z,12Z)) (PMID 22718631); TG(22:1(13Z)/20:3(5Z,8Z,11Z)/20:2n6) (PMID 22718631); TG(22:1(13Z)/20:3(5Z,8Z,11Z)/20:3n6) (PMID 22718631); TG(22:1(13Z)/20:3(5Z,8Z,11Z)/20:4(5Z,8Z,11Z,14Z)) (PMID 22718631); TG(22:1(13Z)/20:3(5Z,8Z,11Z)/22:2(13Z,16Z)) (PMID 22718631); TG(22:1(13Z)/20:3(5Z,8Z,11Z)/22:4(7Z,10Z,13Z,16Z)) (PMID 22718631); TG(22:1(13Z)/20:3(5Z,8Z,11Z)/22:5(4Z,7Z,10Z,13Z,16Z)) (PMID 22718631); TG(22:1(13Z)/20:3(5Z,8Z,11Z)/18:3(9Z,12Z,15Z)) (PMID 22718631); TG(22:1(13Z)/20:3(5Z,8Z,11Z)/18:4(6Z,9Z,12Z,15Z)) (PMID 22718631); TG(22:1(13Z)/20:3(5Z,8Z,11Z)/20:4(8Z,11Z,14Z,17Z)) (PMID 22718631); TG(22:1(13Z)/20:3(5Z,8Z,11Z)/20:5(5Z,8Z,11Z,14Z,17Z)) (PMID 22718631); TG(22:1(13Z)/20:3(5Z,8Z,11Z)/22:5(7Z,10Z,13Z,16Z,19Z)) (PMID 22718631); TG(22:1(13Z)/20:3(5Z,8Z,11Z)/22:6(4Z,7Z,10Z,13Z,16Z,19Z)) (PMID 22718631); TG(22:1(13Z)/20:3(5Z,8Z,11Z)/O-18:0) (PMID 22718631); Trierucin (PMID 22718631); TG(22:1(13Z)/22:1(13Z)/24:1(15Z)) (PMID 22718631); TG(22:1(13Z)/22:1(13Z)/18:2(9Z,12Z)) (PMID 22718631); TG(22:1(13Z)/22:1(13Z)/18:3(6Z,9Z,12Z)) (PMID 22718631); TG(22:1(13Z)/22:1(13Z)/20:2n6) (PMID 22718631); TG(22:1(13Z)/22:1(13Z)/20:3n6) (PMID 22718631); TG(22:1(13Z)/22:1(13Z)/20:4(5Z,8Z,11Z,14Z)) (PMID 22718631); TG(22:1(13Z)/22:1(13Z)/22:2(13Z,16Z)) (PMID 22718631); TG(22:1(13Z)/22:1(13Z)/22:4(7Z,10Z,13Z,16Z)) (PMID 22718631); TG(22:1(13Z)/22:1(13Z)/22:5(4Z,7Z,10Z,13Z,16Z)) (PMID 22718631); TG(22:1(13Z)/22:1(13Z)/18:3(9Z,12Z,15Z)) (PMID 22718631); TG(22:1(13Z)/22:1(13Z)/18:4(6Z,9Z,12Z,15Z)) (PMID 22718631); TG(22:1(13Z)/22:1(13Z)/20:4(8Z,11Z,14Z,17Z)) (PMID 22718631); TG(22:1(13Z)/22:1(13Z)/20:5(5Z,8Z,11Z,14Z,17Z)) (PMID 22718631); TG(22:1(13Z)/22:1(13Z)/22:5(7Z,10Z,13Z,16Z,19Z)) (PMID 22718631); TG(22:1(13Z)/22:1(13Z)/22:6(4Z,7Z,10Z,13Z,16Z,19Z)) (PMID 22718631); TG(22:1(13Z)/22:1(13Z)/O-18:0) (PMID 22718631); TG(22:1(13Z)/24:1(15Z)/22:1(13Z)) (PMID 22718631); TG(22:1(13Z)/24:1(15Z)/24:1(15Z)) (PMID 22718631); TG(22:1(13Z)/24:1(15Z)/18:2(9Z,12Z)) (PMID 22718631); TG(22:1(13Z)/24:1(15Z)/18:3(6Z,9Z,12Z)) (PMID 22718631); TG(22:1(13Z)/24:1(15Z)/20:2n6) (PMID 22718631); TG(22:1(13Z)/24:1(15Z)/20:3n6) (PMID 22718631); TG(22:1(13Z)/24:1(15Z)/20:4(5Z,8Z,11Z,14Z)) (PMID 22718631); TG(22:1(13Z)/24:1(15Z)/22:2(13Z,16Z)) (PMID 22718631); TG(22:1(13Z)/24:1(15Z)/22:4(7Z,10Z,13Z,16Z)) (PMID 22718631); TG(22:1(13Z)/24:1(15Z)/22:5(4Z,7Z,10Z,13Z,16Z)) (PMID 22718631); TG(22:1(13Z)/24:1(15Z)/18:3(9Z,12Z,15Z)) (PMID 22718631); TG(22:1(13Z)/24:1(15Z)/18:4(6Z,9Z,12Z,15Z)) (PMID 22718631); TG(22:1(13Z)/24:1(15Z)/20:4(8Z,11Z,14Z,17Z)) (PMID 22718631); TG(22:1(13Z)/24:1(15Z)/20:5(5Z,8Z,11Z,14Z,17Z)) (PMID 22718631); TG(22:1(13Z)/24:1(15Z)/22:5(7Z,10Z,13Z,16Z,19Z)) (PMID 22718631); TG(22:1(13Z)/24:1(15Z)/22:6(4Z,7Z,10Z,13Z,16Z,19Z)) (PMID 22718631); TG(22:1(13Z)/24:1(15Z)/O-18:0) (PMID 22718631); TG(22:1(13Z)/18:2(9Z,12Z)/22:1(13Z)) (PMID 22718631); TG(22:1(13Z)/18:2(9Z,12Z)/24:1(15Z)) (PMID 22718631); TG(22:1(13Z)/18:2(9Z,12Z)/18:2(9Z,12Z)) (PMID 22718631); TG(22:1(13Z)/18:2(9Z,12Z)/18:3(6Z,9Z,12Z)) (PMID 22718631); TG(22:1(13Z)/18:2(9Z,12Z)/20:2n6) (PMID 22718631); TG(22:1(13Z)/18:2(9Z,12Z)/20:3n6) (PMID 22718631); TG(22:1(13Z)/18:2(9Z,12Z)/20:4(5Z,8Z,11Z,14Z)) (PMID 22718631); TG(22:1(13Z)/18:2(9Z,12Z)/22:2(13Z,16Z)) (PMID 22718631); TG(22:1(13Z)/18:2(9Z,12Z)/22:4(7Z,10Z,13Z,16Z)) (PMID 22718631); TG(22:1(13Z)/18:2(9Z,12Z)/22:5(4Z,7Z,10Z,13Z,16Z)) (PMID 22718631); TG(22:1(13Z)/18:2(9Z,12Z)/18:3(9Z,12Z,15Z)) (PMID 22718631); TG(22:1(13Z)/18:2(9Z,12Z)/18:4(6Z,9Z,12Z,15Z)) (PMID 22718631); TG(22:1(13Z)/18:2(9Z,12Z)/20:4(8Z,11Z,14Z,17Z)) (PMID 22718631); TG(22:1(13Z)/18:2(9Z,12Z)/20:5(5Z,8Z,11Z,14Z,17Z)) (PMID 22718631); TG(22:1(13Z)/18:2(9Z,12Z)/22:5(7Z,10Z,13Z,16Z,19Z)) (PMID 22718631); TG(22:1(13Z)/18:2(9Z,12Z)/22:6(4Z,7Z,10Z,13Z,16Z,19Z)) (PMID 22718631); TG(22:1(13Z)/18:2(9Z,12Z)/O-18:0) (PMID 22718631); TG(22:1(13Z)/18:3(6Z,9Z,12Z)/22:1(13Z)) (PMID 22718631); TG(22:1(13Z)/18:3(6Z,9Z,12Z)/24:1(15Z)) (PMID 22718631); TG(22:1(13Z)/18:3(6Z,9Z,12Z)/18:2(9Z,12Z)) (PMID 22718631); TG(22:1(13Z)/18:3(6Z,9Z,12Z)/18:3(6Z,9Z,12Z)) (PMID 22718631); TG(22:1(13Z)/18:3(6Z,9Z,12Z)/20:2n6) (PMID 22718631); TG(22:1(13Z)/18:3(6Z,9Z,12Z)/20:3n6) (PMID 22718631); TG(22:1(13Z)/18:3(6Z,9Z,12Z)/20:4(5Z,8Z,11Z,14Z)) (PMID 22718631); TG(22:1(13Z)/18:3(6Z,9Z,12Z)/22:2(13Z,16Z)) (PMID 22718631); TG(22:1(13Z)/18:3(6Z,9Z,12Z)/22:4(7Z,10Z,13Z,16Z)) (PMID 22718631); TG(22:1(13Z)/18:3(6Z,9Z,12Z)/22:5(4Z,7Z,10Z,13Z,16Z)) (PMID 22718631); TG(22:1(13Z)/18:3(6Z,9Z,12Z)/18:3(9Z,12Z,15Z)) (PMID 22718631); TG(22:1(13Z)/18:3(6Z,9Z,12Z)/18:4(6Z,9Z,12Z,15Z)) (PMID 22718631); TG(22:1(13Z)/18:3(6Z,9Z,12Z)/20:4(8Z,11Z,14Z,17Z)) (PMID 22718631); TG(22:1(13Z)/18:3(6Z,9Z,12Z)/20:5(5Z,8Z,11Z,14Z,17Z)) (PMID 22718631); TG(22:1(13Z)/18:3(6Z,9Z,12Z)/22:5(7Z,10Z,13Z,16Z,19Z)) (PMID 22718631); TG(22:1(13Z)/18:3(6Z,9Z,12Z)/22:6(4Z,7Z,10Z,13Z,16Z,19Z)) (PMID 22718631); TG(22:1(13Z)/18:3(6Z,9Z,12Z)/O-18:0) (PMID 22718631); TG(22:1(13Z)/20:2n6/22:1(13Z)) (PMID 22718631); TG(22:1(13Z)/20:2n6/24:1(15Z)) (PMID 22718631); TG(22:1(13Z)/20:2n6/18:2(9Z,12Z)) (PMID 22718631); TG(22:1(13Z)/20:2n6/18:3(6Z,9Z,12Z)) (PMID 22718631); TG(22:1(13Z)/20:2n6/20:2n6) (PMID 22718631); TG(22:1(13Z)/20:2n6/20:3n6) (PMID 22718631); TG(22:1(13Z)/20:2n6/20:4(5Z,8Z,11Z,14Z)) (PMID 22718631); TG(22:1(13Z)/20:2n6/22:2(13Z,16Z)) (PMID 22718631); TG(22:1(13Z)/20:2n6/22:4(7Z,10Z,13Z,16Z)) (PMID 22718631); TG(22:1(13Z)/20:2n6/22:5(4Z,7Z,10Z,13Z,16Z)) (PMID 22718631); TG(22:1(13Z)/20:2n6/18:3(9Z,12Z,15Z)) (PMID 22718631); TG(22:1(13Z)/20:2n6/18:4(6Z,9Z,12Z,15Z)) (PMID 22718631); TG(22:1(13Z)/20:2n6/20:4(8Z,11Z,14Z,17Z)) (PMID 22718631); TG(22:1(13Z)/20:2n6/20:5(5Z,8Z,11Z,14Z,17Z)) (PMID 22718631); TG(22:1(13Z)/20:2n6/22:5(7Z,10Z,13Z,16Z,19Z)) (PMID 22718631); TG(22:1(13Z)/19:2n6/22:6(4Z,7Z,10Z,13Z,16Z,19Z)) (PMID 22718631); TG(22:1(13Z)/20:2n6/O-18:0) (PMID 22718631); TG(22:1(13Z)/20:3n6/22:1(13Z)) (PMID 22718631); TG(22:1(13Z)/20:3n6/24:1(15Z)) (PMID 22718631); TG(22:1(13Z)/20:3n6/18:2(9Z,12Z)) (PMID 22718631); TG(22:1(13Z)/20:3n6/18:3(6Z,9Z,12Z)) (PMID 22718631); TG(22:1(13Z)/20:3n6/20:2n6) (PMID 22718631); TG(22:1(13Z)/20:3n6/20:3n6) (PMID 22718631); TG(22:1(13Z)/20:3n6/20:4(5Z,8Z,11Z,14Z)) (PMID 22718631); TG(22:1(13Z)/20:3n6/22:2(13Z,16Z)) (PMID 22718631); TG(22:1(13Z)/20:3n6/22:4(7Z,10Z,13Z,16Z)) (PMID 22718631); TG(22:1(13Z)/20:3n6/22:5(4Z,7Z,10Z,13Z,16Z)) (PMID 22718631); TG(22:1(13Z)/20:3n6/18:3(9Z,12Z,15Z)) (PMID 22718631); TG(22:1(13Z)/20:3n6/18:4(6Z,9Z,12Z,15Z)) (PMID 22718631); TG(22:1(13Z)/20:3n6/20:4(8Z,11Z,14Z,17Z)) (PMID 22718631); TG(22:1(13Z)/20:3n6/20:5(5Z,8Z,11Z,14Z,17Z)) (PMID 22718631); TG(22:1(13Z)/20:3n6/22:5(7Z,10Z,13Z,16Z,19Z)) (PMID 22718631); TG(22:1(13Z)/20:3n6/22:6(4Z,7Z,10Z,13Z,16Z,19Z)) (PMID 22718631); TG(22:1(13Z)/20:3n6/O-18:0) (PMID 22718631); TG(22:1(13Z)/20:4(5Z,8Z,11Z,14Z)/22:1(13Z)) (PMID 22718631); TG(22:1(13Z)/20:4(5Z,8Z,11Z,14Z)/24:1(15Z)) (PMID 22718631); TG(22:1(13Z)/20:4(5Z,8Z,11Z,14Z)/18:2(9Z,12Z)) (PMID 22718631); TG(22:1(13Z)/20:4(5Z,8Z,11Z,14Z)/18:3(6Z,9Z,12Z)) (PMID 22718631); TG(22:1(13Z)/20:4(5Z,8Z,11Z,14Z)/20:2n6) (PMID 22718631); TG(22:1(13Z)/20:4(5Z,8Z,11Z,14Z)/20:3n6) (PMID 22718631); TG(22:1(13Z)/20:4(5Z,8Z,11Z,14Z)/20:4(5Z,8Z,11Z,14Z)) (PMID 22718631); TG(22:1(13Z)/20:4(5Z,8Z,11Z,14Z)/22:2(13Z,16Z)) (PMID 22718631); TG(22:1(13Z)/20:4(5Z,8Z,11Z,14Z)/22:4(7Z,10Z,13Z,16Z)) (PMID 22718631); TG(22:1(13Z)/20:4(5Z,8Z,11Z,14Z)/22:5(4Z,7Z,10Z,13Z,16Z)) (PMID 22718631); TG(22:1(13Z)/20:4(5Z,8Z,11Z,14Z)/18:3(9Z,12Z,15Z)) (PMID 22718631); TG(22:1(13Z)/20:4(5Z,8Z,11Z,14Z)/18:4(6Z,9Z,12Z,15Z)) (PMID 22718631); TG(22:1(13Z)/20:4(5Z,8Z,11Z,14Z)/20:4(8Z,11Z,14Z,17Z)) (PMID 22718631); TG(22:1(13Z)/20:4(5Z,8Z,11Z,14Z)/20:5(5Z,8Z,11Z,14Z,17Z)) (PMID 22718631); TG(22:1(13Z)/20:4(5Z,8Z,11Z,14Z)/22:5(7Z,10Z,13Z,16Z,19Z)) (PMID 22718631); TG(22:1(13Z)/20:4(5Z,8Z,11Z,14Z)/22:6(4Z,7Z,10Z,13Z,16Z,19Z)) (PMID 22718631); TG(22:1(13Z)/20:4(5Z,8Z,11Z,14Z)/O-18:0) (PMID 22718631); TG(22:1(13Z)/22:2(13Z,16Z)/22:1(13Z)) (PMID 22718631); TG(22:1(13Z)/22:2(13Z,16Z)/24:1(15Z)) (PMID 22718631); TG(22:1(13Z)/22:2(13Z,16Z)/18:2(9Z,12Z)) (PMID 22718631); TG(22:1(13Z)/22:2(13Z,16Z)/18:3(6Z,9Z,12Z)) (PMID 22718631); TG(22:1(13Z)/22:2(13Z,16Z)/20:2n6) (PMID 22718631); TG(22:1(13Z)/22:2(13Z,16Z)/20:3n6) (PMID 22718631); TG(22:1(13Z)/22:2(13Z,16Z)/20:4(5Z,8Z,11Z,14Z)) (PMID 22718631); TG(22:1(13Z)/22:2(13Z,16Z)/22:2(13Z,16Z)) (PMID 22718631); TG(22:1(13Z)/22:2(13Z,16Z)/22:4(7Z,10Z,13Z,16Z)) (PMID 22718631); TG(22:1(13Z)/22:2(13Z,16Z)/22:5(4Z,7Z,10Z,13Z,16Z)) (PMID 22718631); TG(22:1(13Z)/22:2(13Z,16Z)/18:3(9Z,12Z,15Z)) (PMID 22718631); TG(22:1(13Z)/22:2(13Z,16Z)/18:4(6Z,9Z,12Z,15Z)) (PMID 22718631); TG(22:1(13Z)/22:2(13Z,16Z)/20:4(8Z,11Z,14Z,17Z)) (PMID 22718631); TG(22:1(13Z)/22:2(13Z,16Z)/20:5(5Z,8Z,11Z,14Z,17Z)) (PMID 22718631); TG(22:1(13Z)/22:2(13Z,16Z)/22:5(7Z,10Z,13Z,16Z,19Z)) (PMID 22718631); TG(22:1(13Z)/22:2(13Z,16Z)/22:6(4Z,7Z,10Z,13Z,16Z,19Z)) (PMID 22718631); TG(22:1(13Z)/22:2(13Z,16Z)/O-18:0) (PMID 22718631); TG(22:1(13Z)/22:4(7Z,10Z,13Z,16Z)/22:1(13Z)) (PMID 22718631); TG(22:1(13Z)/22:4(7Z,10Z,13Z,16Z)/24:1(15Z)) (PMID 22718631); TG(22:1(13Z)/22:4(7Z,10Z,13Z,16Z)/18:2(9Z,12Z)) (PMID 22718631); TG(22:1(13Z)/22:4(7Z,10Z,13Z,16Z)/18:3(6Z,9Z,12Z)) (PMID 22718631); TG(22:1(13Z)/22:4(7Z,10Z,13Z,16Z)/20:2n6) (PMID 22718631); TG(22:1(13Z)/22:4(7Z,10Z,13Z,16Z)/20:3n6) (PMID 22718631); TG(22:1(13Z)/22:4(7Z,10Z,13Z,16Z)/20:4(5Z,8Z,11Z,14Z)) (PMID 22718631); TG(22:1(13Z)/22:4(7Z,10Z,13Z,16Z)/22:2(13Z,16Z)) (PMID 22718631); TG(22:1(13Z)/22:4(7Z,10Z,13Z,16Z)/22:4(7Z,10Z,13Z,16Z)) (PMID 22718631); TG(22:1(13Z)/22:4(7Z,10Z,13Z,16Z)/22:5(4Z,7Z,10Z,13Z,16Z)) (PMID 22718631); TG(22:1(13Z)/22:4(7Z,10Z,13Z,16Z)/18:3(9Z,12Z,15Z)) (PMID 22718631); TG(22:1(13Z)/22:4(7Z,10Z,13Z,16Z)/18:4(6Z,9Z,12Z,15Z)) (PMID 22718631); TG(22:1(13Z)/22:4(7Z,10Z,13Z,16Z)/20:4(8Z,11Z,14Z,17Z)) (PMID 22718631); TG(22:1(13Z)/22:4(7Z,10Z,13Z,16Z)/20:5(5Z,8Z,11Z,14Z,17Z)) (PMID 22718631); TG(22:1(13Z)/22:4(7Z,10Z,13Z,16Z)/22:5(7Z,10Z,13Z,16Z,19Z)) (PMID 22718631); TG(22:1(13Z)/22:4(7Z,10Z,13Z,16Z)/22:6(4Z,7Z,10Z,13Z,16Z,19Z)) (PMID 22718631); TG(22:1(13Z)/22:4(7Z,10Z,13Z,16Z)/O-18:0) (PMID 22718631); TG(22:1(13Z)/22:5(4Z,7Z,10Z,13Z,16Z)/22:1(13Z)) (PMID 22718631); TG(22:1(13Z)/22:5(4Z,7Z,10Z,13Z,16Z)/24:1(15Z)) (PMID 22718631); TG(22:1(13Z)/22:5(4Z,7Z,10Z,13Z,16Z)/18:2(9Z,12Z)) (PMID 22718631); TG(22:1(13Z)/22:5(4Z,7Z,10Z,13Z,16Z)/18:3(6Z,9Z,12Z)) (PMID 22718631); TG(22:1(13Z)/22:5(4Z,7Z,10Z,13Z,16Z)/20:2n6) (PMID 22718631); TG(22:1(13Z)/22:5(4Z,7Z,10Z,13Z,16Z)/20:3n6) (PMID 22718631); TG(22:1(13Z)/22:5(4Z,7Z,10Z,13Z,16Z)/20:4(5Z,8Z,11Z,14Z)) (PMID 22718631); TG(22:1(13Z)/22:5(4Z,7Z,10Z,13Z,16Z)/22:2(13Z,16Z)) (PMID 22718631); TG(22:1(13Z)/22:5(4Z,7Z,10Z,13Z,16Z)/22:4(7Z,10Z,13Z,16Z)) (PMID 22718631); TG(22:1(13Z)/22:5(4Z,7Z,10Z,13Z,16Z)/22:5(4Z,7Z,10Z,13Z,16Z)) (PMID 22718631); TG(22:1(13Z)/22:5(4Z,7Z,10Z,13Z,16Z)/18:3(9Z,12Z,15Z)) (PMID 22718631); TG(22:1(13Z)/22:5(4Z,7Z,10Z,13Z,16Z)/18:4(6Z,9Z,12Z,15Z)) (PMID 22718631); TG(22:1(13Z)/22:5(4Z,7Z,10Z,13Z,16Z)/20:4(8Z,11Z,14Z,17Z)) (PMID 22718631); TG(22:1(13Z)/22:5(4Z,7Z,10Z,13Z,16Z)/20:5(5Z,8Z,11Z,14Z,17Z)) (PMID 22718631); TG(22:1(13Z)/22:5(4Z,7Z,10Z,13Z,16Z)/22:5(7Z,10Z,13Z,16Z,19Z)) (PMID 22718631); TG(22:1(13Z)/22:5(4Z,7Z,10Z,13Z,16Z)/22:6(4Z,7Z,10Z,13Z,16Z,19Z)) (PMID 22718631); TG(22:1(13Z)/22:5(4Z,7Z,10Z,13Z,16Z)/O-18:0) (PMID 22718631); TG(22:1(13Z)/18:3(9Z,12Z,15Z)/22:1(13Z)) (PMID 22718631); TG(22:1(13Z)/18:3(9Z,12Z,15Z)/24:1(15Z)) (PMID 22718631); TG(22:1(13Z)/18:3(9Z,12Z,15Z)/18:2(9Z,12Z)) (PMID 22718631); TG(22:1(13Z)/18:3(9Z,12Z,15Z)/18:3(6Z,9Z,12Z)) (PMID 22718631); TG(22:1(13Z)/18:3(9Z,12Z,15Z)/20:2n6) (PMID 22718631); TG(22:1(13Z)/18:3(9Z,12Z,15Z)/20:3n6) (PMID 22718631); TG(22:1(13Z)/18:3(9Z,12Z,15Z)/20:4(5Z,8Z,11Z,14Z)) (PMID 22718631); TG(22:1(13Z)/18:3(9Z,12Z,15Z)/22:2(13Z,16Z)) (PMID 22718631); TG(22:1(13Z)/18:3(9Z,12Z,15Z)/22:4(7Z,10Z,13Z,16Z)) (PMID 22718631); TG(22:1(13Z)/18:3(9Z,12Z,15Z)/22:5(4Z,7Z,10Z,13Z,16Z)) (PMID 22718631); TG(22:1(13Z)/18:3(9Z,12Z,15Z)/18:3(9Z,12Z,15Z)) (PMID 22718631); TG(22:1(13Z)/18:3(9Z,12Z,15Z)/18:4(6Z,9Z,12Z,15Z)) (PMID 22718631); TG(22:1(13Z)/18:3(9Z,12Z,15Z)/20:4(8Z,11Z,14Z,17Z)) (PMID 22718631); TG(22:1(13Z)/18:3(9Z,12Z,15Z)/20:5(5Z,8Z,11Z,14Z,17Z)) (PMID 22718631); TG(22:1(13Z)/18:3(9Z,12Z,15Z)/22:5(7Z,10Z,13Z,16Z,19Z)) (PMID 22718631); TG(22:1(13Z)/18:3(9Z,12Z,15Z)/22:6(4Z,7Z,10Z,13Z,16Z,19Z)) (PMID 22718631); TG(22:1(13Z)/18:3(9Z,12Z,15Z)/O-18:0) (PMID 22718631); TG(22:1(13Z)/18:4(6Z,9Z,12Z,15Z)/22:1(13Z)) (PMID 22718631); TG(22:1(13Z)/18:4(6Z,9Z,12Z,15Z)/24:1(15Z)) (PMID 22718631); TG(22:1(13Z)/18:4(6Z,9Z,12Z,15Z)/18:2(9Z,12Z)) (PMID 22718631); TG(22:1(13Z)/18:4(6Z,9Z,12Z,15Z)/18:3(6Z,9Z,12Z)) (PMID 22718631); TG(22:1(13Z)/18:4(6Z,9Z,12Z,15Z)/20:2n6) (PMID 22718631); TG(22:1(13Z)/18:4(6Z,9Z,12Z,15Z)/20:3n6) (PMID 22718631); TG(22:1(13Z)/18:4(6Z,9Z,12Z,15Z)/20:4(5Z,8Z,11Z,14Z)) (PMID 22718631); TG(22:1(13Z)/18:4(6Z,9Z,12Z,15Z)/22:2(13Z,16Z)) (PMID 22718631); TG(22:1(13Z)/18:4(6Z,9Z,12Z,15Z)/22:4(7Z,10Z,13Z,16Z)) (PMID 22718631); TG(22:1(13Z)/18:4(6Z,9Z,12Z,15Z)/22:5(4Z,7Z,10Z,13Z,16Z)) (PMID 22718631); TG(22:1(13Z)/18:4(6Z,9Z,12Z,15Z)/18:3(9Z,12Z,15Z)) (PMID 22718631); TG(22:1(13Z)/18:4(6Z,9Z,12Z,15Z)/18:4(6Z,9Z,12Z,15Z)) (PMID 22718631); TG(22:1(13Z)/18:4(6Z,9Z,12Z,15Z)/20:4(8Z,11Z,14Z,17Z)) (PMID 22718631); TG(22:1(13Z)/18:4(6Z,9Z,12Z,15Z)/20:5(5Z,8Z,11Z,14Z,17Z)) (PMID 22718631); TG(22:1(13Z)/18:4(6Z,9Z,12Z,15Z)/22:5(7Z,10Z,13Z,16Z,19Z)) (PMID 22718631); TG(22:1(13Z)/18:4(6Z,9Z,12Z,15Z)/22:6(4Z,7Z,10Z,13Z,16Z,19Z)) (PMID 22718631)